Gut microbiome atlas model msp_0003: Ubiquinone and other terpenoid-quinone biosynthesis
Organism: Bacteroides cellulosilyticus (metagenomic species pangenome msp_0003)
21 reactions.
The model file names no subsystems; reactions are grouped by the subsystem or pathway that their identifiers have in BiGG, VMH, KEGG or MetaCyc, so a group may be only a fragment of its pathway.

1. L-Tyrosine:2-oxoglutarate aminotransferase, EC 2.6.1.1, 2.6.1.1, 2.6.1.9, 2.6.1.5, 2.6.1.57, 2.6.1.9
   2-Oxoglutarate + L-Tyrosine <=> L-Glutamate + p-hydroxyphenylpyruvate  (cytosol)

2. 4-Hydroxyphenylpyruvate:oxygen oxidoreductase, EC 1.13.11.27
   O2 + p-hydroxyphenylpyruvate => CO2 + Homogentisate  (cytosol)

3. chorismate pyruvate-lyase (4-hydroxybenzoate-forming), EC 4.1.3.40
   Chorismate => Pyruvate + 4-Hydroxybenzoate  (cytosol)

4. Hydroxybenzoate octaprenyltransferase, EC 2.5.1.-
   4-Hydroxybenzoate + Farnesylfarnesylgeraniol => PPi + 3-Octaprenyl-4-hydroxybenzoate  (cytosol)

5. Octaprenyl-hydroxybenzoate decarboxylase, EC 4.1.1.-
   H+ + 3-Octaprenyl-4-hydroxybenzoate => CO2 + 2-Octaprenylphenol  (cytosol)

6. 2-octaprenyl-6-hydroxyphenol methylase, EC 2.1.1.64
   S-Adenosyl-L-methionine + 2-Octaprenyl-6-hydroxyphenol => S-Adenosyl-homocysteine + H+ + 2-Octaprenyl-6-methoxyphenol  (cytosol)

7. 3-demethylubiquinone-9 3-o-methyltransferase, EC 2.1.1.64
   S-Adenosyl-L-methionine + 2-Octaprenyl-3-methyl-5-hydroxy-6-methoxy-1,4-benzoquinone <=> S-Adenosyl-homocysteine + Ubiquinone-8  (cytosol)

8. S-adenosyl-L-methionine:3-polyprenylcatechol 1-O-methyltransferase, EC 2.1.1.-
   S-Adenosyl-L-methionine + 3-Polyprenylcatechol <=> S-Adenosyl-homocysteine + 2-Polyprenyl-6-methoxyphenol  (cytosol)

9. rxn03397, EC 2.1.1.-
   S-Adenosyl-L-methionine + 2-Octaprenyl-6-methoxy-1,4-benzoquinone => S-Adenosyl-homocysteine + H+ + 2-Octaprenyl-3-methyl-6-methoxy-1,4-benzoquinone  (cytosol)

10. S-adenosyl-L-methionine:gamma-tocopherol 5-O-methyltransferase, EC 2.1.1.95
   S-Adenosyl-L-methionine + gamma-Tocopherol => S-Adenosyl-homocysteine + H+ + Vitamin E  (cytosol)

11. rxn05023, EC 3.1.2.-
   H2O + 1,4-Dihydroxy-2-naphthoyl-CoA => CoA + H+ + 1-4-Dihydroxy-2-naphthoate  (cytosol)

12. rxn04673, EC 2.5.1.-
   1-4-Dihydroxy-2-naphthoate + Phytyl diphosphate => CO2 + PPi + H+ + Demethylphylloquinone  (cytosol)

13. rxn04674, EC 2.1.1.-
   S-Adenosyl-L-methionine + Demethylphylloquinone => S-Adenosyl-homocysteine + H+ + Vitamin K1  (cytosol)

14. s-adenosylmethione:2-demethylmenaquinol methyltransferase, EC 2.1.1.-
   S-Adenosyl-L-methionine + H+ + 2dmmq7 => S-Adenosyl-homocysteine + mql7  (cytosol)

15. rxn07332, EC 2.1.1.-, 2.1.1.295
   S-Adenosyl-L-methionine + 2-Methyl-6-phytylquinol => S-Adenosyl-homocysteine + H+ + 2,3-Dimethyl-5-phytylquinol  (cytosol)

16. rxn07335, EC 2.1.1.95
   S-Adenosyl-L-methionine + delta-Tocopherol => S-Adenosyl-homocysteine + H+ + beta-Tocopherol  (cytosol)

17. rxn11642, EC 4.1.1.-
   CO2 + 2-Polyprenylphenol <=> H+ + 4-Hydroxy-3-polyprenylbenzoate  (cytosol)

18. 2-succinyl-5-enolpyruvyl-6-hydroxy-3-cyclohexene-1-carboxylate, EC 2.2.1.9
   2-Oxoglutarate + H+ + Isochorismate => CO2 + 2-Succinyl-5-enolpyruvyl-6-hydroxy-3-cyclohexene-1-carboxylate  (cytosol)

19. 2-succinyl-6-hydroxy-2,4-cyclohexadiene-1-carboxylate synthase, EC 4.2.99.20
   2-Succinyl-5-enolpyruvyl-6-hydroxy-3-cyclohexene-1-carboxylate => Pyruvate + SHCHC  (cytosol)

20. O-succinylbenzoate-CoA synthase, EC 4.2.1.-, 4.2.1.113
   SHCHC => H2O + Succinylbenzoate  (cytosol)

21. O-Succinylbenzoate:CoA ligase (AMP-forming), EC 6.2.1.26
   ATP + CoA + H+ + Succinylbenzoate => PPi + AMP + Succinylbenzoyl-CoA  (cytosol)